Purine synthesis in Lactobacillus crispatus JV V01
Subsystem of AGORA2 Lactobacillus crispatus JV V01, a genome-scale metabolic model of Lactobacillus crispatus JV V01, version 2.01. It holds 4 reactions and 4 genes.
Reactions are grouped by the subsystem they have in other AGORA2 strains.

- N6-(1,2-Dicarboxyethyl)-AMP <=> AMP + Fumarate in the cytoplasm. adenylsuccinate lyase (EC 4.3.2.2), encoded by HMPREF0506_RS06190 or WP_005720012.1 or WP_005720012.1 or HMPREF0506_RS06190. Rhea 16856; KEGG R01083; MetaNetX MNXR95493.
- (S)-2-[5-Amino-1-(5-phospho-D-ribosyl)imidazole-4-carboxamido]succinate <=> 5-Amino-1-(5-Phospho-D-ribosyl)imidazole-4-carboxamide + Fumarate in the cytoplasm. adenylosuccinate lyase (EC 4.3.2.2), encoded by WP_005720012.1 or HMPREF0506_RS06190 or WP_005720012.1 or HMPREF0506_RS06190. MetaNetX MNXR95494.
- ATP + Glycine + 5-Phospho-beta-D-ribosylamine => ADP + N1-(5-Phospho-D-ribosyl)glycinamide + proton + hydrogenphosphate in the cytoplasm. phosphoribosylglycinamide synthetase (EC 6.3.4.13), encoded by 491076.4.151.peg. MetaNetX MNXR69784.
- ATP + 2-(Formamido)-N1-(5-phospho-D-ribosyl)acetamidine => ADP + 5-amino-1-(5-phospho-D-ribosyl)imidazole + 2 proton + hydrogenphosphate in the cytoplasm. phosphoribosylaminoimidazole synthase (EC 6.3.3.1), encoded by 491076.4.1236_11.peg. MetaNetX MNXR103157.